One subsystem of RA5 (SystemsBioinformatics/pub-data), a genome-scale metabolic model of Pseudomonas putida KT2440: 18 reactions and 15 genes.

- Acetyl-CoA + Butanoyl-CoA ⇌ CoA + 3-Oxohexanoyl-CoA in the system. butanoyl-CoA:acetyl-CoA C-butanoyltransferase (EC 2.3.1.9, 2.3.1.16), encoded by PP_4636 or PP_2215 or PP_3754 or PP_2137 or PP_2051 or PP_0582 or PP_3355.
- NAD+ + (S)-Hydroxyhexanoyl-CoA ⇌ NADH + H+ + 3-Oxohexanoyl-CoA in the system. (S)-hydroxyhexanoyl-CoA:NAD+ oxidoreductase (EC 1.1.1.35, 1.1.1.211), encoded by PP_2047 or PP_2136.
- Acetyl-CoA + Octanoyl-CoA ⇌ CoA + 3-Oxodecanoyl-CoA in the system. Octanoyl-CoA:acetyl-CoA C-acyltransferase (EC 2.3.1.16), encoded by PP_3754 or PP_2137 or PP_2051 or PP_0582 or PP_3355.
- NAD+ + (S)-Hydroxydecanoyl-CoA ⇌ NADH + H+ + 3-Oxodecanoyl-CoA in the system. (S)-hydroxydecanoyl-CoA:NAD+ oxidoreductase (EC 1.1.1.35, 1.1.1.211), encoded by PP_2047.
- Acetyl-CoA + Lauroyl-CoA ⇌ CoA + 3-Oxotetradecanoyl-CoA in the system. Lauroyl-CoA:acetyl-CoA C-acyltransferase (EC 2.3.1.16), encoded by PP_3754 or PP_2137 or PP_2051 or PP_0582 or PP_3355.
- NAD+ + (S)-3-Hydroxytetradecanoyl-CoA ⇌ NADH + 3-Oxotetradecanoyl-CoA in the system. (S)-3-Hydroxytetradecanoyl-CoA:NAD+ oxidoreductase (EC 1.1.1.35, 1.1.1.211), encoded by PP_2047 or PP_2136.
- Acetyl-CoA + Tetradecanoyl-CoA ⇌ CoA + 3-Oxopalmitoyl-CoA in the system. myristoyl-CoA:acetylCoA C-myristoyltransferase (EC 2.3.1.16, 2.3.1.155), encoded by PP_3754 or PP_2137 or PP_2051 or PP_0582 or PP_3355.
- NAD+ + (S)-3-Hydroxyhexadecanoyl-CoA ⇌ NADH + H+ + 3-Oxopalmitoyl-CoA in the system. (S)-3-Hydroxyhexadecanoyl-CoA:NAD+ oxidoreductase (EC 1.1.1.35, 1.1.1.211), encoded by PP_2047 or PP_2136.
- (S)-3-Hydroxydodecanoyl-CoA ⇌ H2O + 2-trans-Dodecenoyl-CoA in the system. (S)-3-Hydroxydodecanoyl-CoA hydro-lyase (EC 4.2.1.17, 4.2.1.74), encoded by PP_2136 or PP_3284 or PP_4030 or PP_3491 or PP_1412 or PP_3732 or PP_1845.
- (S)-3-Hydroxyhexadecanoyl-CoA ⇌ H2O + trans-Hexadec-2-enoyl-CoA in the system. (S)-3-Hydroxyhexadecanoyl-CoA hydro-lyase (EC 4.2.1.17, 4.2.1.74), encoded by PP_2136 or PP_3284 or PP_4030 or PP_3491 or PP_1412 or PP_3732 or PP_1845.
- (S)-3-Hydroxytetradecanoyl-CoA ⇌ H2O + trans-Tetradec-2-enoyl-CoA in the system. (S)-3-Hydroxytetradecanoyl-CoA hydro-lyase (EC 4.2.1.17, 4.2.1.74), encoded by PP_2136 or PP_3284 or PP_4030 or PP_3491 or PP_1412 or PP_3732 or PP_1845.
- NAD+ + (S)-3-Hydroxydodecanoyl-CoA ⇌ NADH + H+ + 3-Oxododecanoyl-CoA in the system. (S)-3-hydroxydodecanoyl-CoA:NAD+ oxidoreductase (EC 1.1.1.35, 1.1.1.211), encoded by PP_2047 or PP_2136.
- Acetyl-CoA + Decanoyl-CoA ⇌ CoA + 3-Oxododecanoyl-CoA in the system. Decanoyl-CoA:acetyl-CoA C-acyltransferase (EC 2.3.1.16), encoded by PP_3754 or PP_2137 or PP_2051 or PP_0582 or PP_3355.
- (S)-Hydroxydecanoyl-CoA ⇌ H2O + trans-Dec-2-enoyl-CoA in the system. (S)-Hydroxydecanoyl-CoA hydro-lyase (EC 4.2.1.17, 4.2.1.74), encoded by PP_2136 or PP_3284 or PP_4030 or PP_3491 or PP_1412 or PP_3732 or PP_1845.
- NAD+ + (S)-3-Hydroxyoctanoyl-CoA ⇌ NADH + H+ + 3-Oxooctanoyl-CoA in the system. (S)-hydroxyoctanoyl-CoA:NAD+ oxidoreductase (EC 1.1.1.35, 1.1.1.211), encoded by PP_2047 or PP_2136.
- Acetyl-CoA + Hexanoyl-CoA ⇌ CoA + 3-Oxooctanoyl-CoA in the system. Hexanoyl-CoA:acetyl-CoA C-acyltransferase (EC 2.3.1.16), encoded by PP_3754 or PP_2137 or PP_2051 or PP_0582 or PP_3355.
- (S)-3-Hydroxyoctanoyl-CoA ⇌ H2O + trans-Oct-2-enoyl-CoA in the system. (S)-Hydroxyoctanoyl-CoA hydro-lyase (EC 4.2.1.17, 4.2.1.74), encoded by PP_2136 or PP_3284 or PP_4030 or PP_3491 or PP_1412 or PP_3732 or PP_1845.
- (S)-Hydroxyhexanoyl-CoA ⇌ H2O + trans-Hex-2-enoyl-CoA in the system. (S)-Hydroxyhexanoyl-CoA hydro-lyase (EC 4.2.1.17, 4.2.1.74), encoded by PP_2136 or PP_3284 or PP_4030 or PP_3491 or PP_1412 or PP_3732 or PP_1845.

Genes: PP_4636, PP_2215, PP_3754, PP_2137, PP_2051, PP_0582, PP_3355, PP_2136, PP_3284, PP_4030, PP_3491, PP_1412, PP_3732, PP_1845, PP_2047

Subsystem: Fatty acid elongation